A KEGG organism pathway
Organism: Thermobispora bispora (Prokaryotes > Bacteria > Actinomycetota > Thermobispora)
Projected from a reference pathway through KEGG orthologs, so not all of it need apply to this organism.

Reaction sequence 1
(1) Pyruvate => (S)-2-Acetolactate. (S)-2-Acetolactate + CO2 <=> 2 Pyruvate (R00226, EC 2.2.1.6). Catalysed by acetolactate synthase I/II/III large subunit: Tbis_1505, Tbis_1583, Tbis_2607, Tbis_2821; acetolactate synthase I/III small subunit: Tbis_2820.
(2) (S)-2-Acetolactate <=> 3-Hydroxy-3-methyl-2-oxobutanoic acid (R05071, EC 1.1.1.86). Catalysed by ketol-acid reductoisomerase: Tbis_2819.
(3) 3-Hydroxy-3-methyl-2-oxobutanoic acid => (R)-2,3-Dihydroxy-3-methylbutanoate. (R)-2,3-Dihydroxy-3-methylbutanoate + NADP+ <=> 3-Hydroxy-3-methyl-2-oxobutanoic acid + NADPH + H+ (R04440, EC 1.1.1.86). Catalysed by ketol-acid reductoisomerase: Tbis_2819.
Alternative to steps 2-3: (S)-2-Acetolactate => (R)-2,3-Dihydroxy-3-methylbutanoate. (R)-2,3-Dihydroxy-3-methylbutanoate + NADP+ <=> (S)-2-Acetolactate + NADPH + H+ (R04439, EC 1.1.1.86). Catalysed by ketol-acid reductoisomerase: Tbis_2819.
(4) (R)-2,3-Dihydroxy-3-methylbutanoate => 3-Methyl-2-oxobutanoic acid. (R)-2,3-Dihydroxy-3-methylbutanoate <=> 3-Methyl-2-oxobutanoic acid + H2O (R04441, EC 4.2.1.9). Catalysed by dihydroxy-acid dehydratase: Tbis_2538.
(5) 3-Methyl-2-oxobutanoic acid <=> L-Valine. L-Valine + 2-Oxoglutarate <=> 3-Methyl-2-oxobutanoic acid + L-Glutamate (R01214, EC 2.6.1.42). Catalysed by branched-chain amino acid aminotransferase: Tbis_2096, Tbis_2811.
(6) New starting compound: 2-Oxobutanoate => (S)-2-Aceto-2-hydroxybutanoate. Pyruvate + 2-Oxobutanoate <=> (S)-2-Aceto-2-hydroxybutanoate + CO2 (R08648, EC 2.2.1.6). Catalysed by acetolactate synthase I/II/III large subunit: Tbis_1505, Tbis_1583, Tbis_2607, Tbis_2821; acetolactate synthase I/III small subunit: Tbis_2820.
(7) (S)-2-Aceto-2-hydroxybutanoate <=> (R)-3-Hydroxy-3-methyl-2-oxopentanoate (R05069, EC 1.1.1.86). Catalysed by ketol-acid reductoisomerase: Tbis_2819.
(8) (R)-3-Hydroxy-3-methyl-2-oxopentanoate => (R)-2,3-Dihydroxy-3-methylpentanoate. (R)-2,3-Dihydroxy-3-methylpentanoate + NADP+ <=> (R)-3-Hydroxy-3-methyl-2-oxopentanoate + NADPH + H+ (R05068, EC 1.1.1.86). Catalysed by ketol-acid reductoisomerase: Tbis_2819.
(9) (R)-2,3-Dihydroxy-3-methylpentanoate => (S)-3-Methyl-2-oxopentanoic acid. (R)-2,3-Dihydroxy-3-methylpentanoate <=> (S)-3-Methyl-2-oxopentanoic acid + H2O (R05070, EC 4.2.1.9). Catalysed by dihydroxy-acid dehydratase: Tbis_2538.
(10) (S)-3-Methyl-2-oxopentanoic acid <=> L-Isoleucine. L-Isoleucine + 2-Oxoglutarate <=> (S)-3-Methyl-2-oxopentanoic acid + L-Glutamate (R02199, EC 2.6.1.42). Catalysed by branched-chain amino acid aminotransferase: Tbis_2096, Tbis_2811.

Reaction sequence 2
(1) Oxaloacetate + Acetyl-CoA => Citrate. Citrate + CoA <=> Acetyl-CoA + H2O + Oxaloacetate (R00351, EC 2.3.3.1, 2.3.3.5). Catalysed by citrate synthase: Tbis_0520, Tbis_0663.
(2) Citrate => Isocitrate. Citrate <=> cis-Aconitate + H2O (R01325, EC 4.2.1.3). Catalysed by aconitate hydratase: Tbis_2276. Then: Isocitrate <=> cis-Aconitate + H2O (R01900, EC 4.2.1.3). Catalysed by aconitate hydratase: Tbis_2276. Alternatively: Citrate <=> Isocitrate (R01324, EC 4.2.1.3). Catalysed by aconitate hydratase: Tbis_2276.
(3) Isocitrate => 2-Oxoglutarate. Isocitrate + NADP+ <=> Oxalosuccinate + NADPH + H+ (R01899, EC 1.1.1.42). Catalysed by isocitrate dehydrogenase: Tbis_0665. Then: Oxalosuccinate <=> 2-Oxoglutarate + CO2 (R00268, EC 1.1.1.42). Catalysed by isocitrate dehydrogenase: Tbis_0665. Alternatively: Isocitrate + NADP+ <=> 2-Oxoglutarate + CO2 + NADPH + H+ (R00267, EC 1.1.1.42). Catalysed by isocitrate dehydrogenase: Tbis_0665.

Reaction sequence 3
(1) L-Glutamate => N-Acetyl-L-glutamate. Acetyl-CoA + L-Glutamate <=> CoA + N-Acetyl-L-glutamate (R00259, EC 2.3.1.1). Catalysed by amino-acid N-acetyltransferase: Tbis_3419; glutamate N-acetyltransferase / amino-acid N-acetyltransferase: Tbis_2030; N-acetylglutamate synthase: Tbis_2396.
(2) N-Acetyl-L-glutamate => N-Acetyl-L-glutamate 5-phosphate. ATP + N-Acetyl-L-glutamate <=> ADP + N-Acetyl-L-glutamate 5-phosphate (R02649, EC 2.7.2.8). Catalysed by acetylglutamate kinase: Tbis_2029.
(3) N-Acetyl-L-glutamate 5-phosphate => N-Acetyl-L-glutamate 5-semialdehyde. N-Acetyl-L-glutamate 5-semialdehyde + Orthophosphate + NADP+ <=> N-Acetyl-L-glutamate 5-phosphate + NADPH + H+ (R03443, EC 1.2.1.38). Catalysed by N-acetyl-gamma-glutamyl-phosphate reductase: Tbis_2031.
(4) N-Acetyl-L-glutamate 5-semialdehyde => N-Acetylornithine. N-Acetylornithine + 2-Oxoglutarate <=> N-Acetyl-L-glutamate 5-semialdehyde + L-Glutamate (R02283, EC 2.6.1.11). Catalysed by acetylornithine/N-succinyldiaminopimelate aminotransferase: Tbis_2028.
(5) N-Acetylornithine => L-Ornithine. N-Acetylornithine + L-Glutamate <=> L-Ornithine + N-Acetyl-L-glutamate (R02282, EC 2.3.1.35). Catalysed by glutamate N-acetyltransferase / amino-acid N-acetyltransferase: Tbis_2030.

Reaction sequence 4
(1) 3-Methyl-2-oxobutanoic acid + Acetyl-CoA => alpha-Isopropylmalate. alpha-Isopropylmalate + CoA <=> Acetyl-CoA + 3-Methyl-2-oxobutanoic acid + H2O (R01213, EC 2.3.3.13). Catalysed by 2-isopropylmalate synthase: Tbis_1165, Tbis_2809.
(2) alpha-Isopropylmalate => (2R,3S)-3-Isopropylmalate. alpha-Isopropylmalate <=> 2-Isopropylmaleate + H2O (R03968, EC 4.2.1.33). Catalysed by 3-isopropylmalate/(R)-2-methylmalate dehydratase large subunit: Tbis_2802; 3-isopropylmalate/(R)-2-methylmalate dehydratase small subunit: Tbis_2801. Then: (2R,3S)-3-Isopropylmalate <=> 2-Isopropylmaleate + H2O (R04001, EC 4.2.1.33). Catalysed by 3-isopropylmalate/(R)-2-methylmalate dehydratase large subunit: Tbis_2802; 3-isopropylmalate/(R)-2-methylmalate dehydratase small subunit: Tbis_2801.
(3) (2R,3S)-3-Isopropylmalate => 4-Methyl-2-oxopentanoate. (2R,3S)-3-Isopropylmalate + NAD+ <=> (2S)-2-Isopropyl-3-oxosuccinate + NADH + H+ (R04426, EC 1.1.1.85). Catalysed by 3-isopropylmalate dehydrogenase: Tbis_2812. Then: 4-Methyl-2-oxopentanoate + CO2 <=> (2S)-2-Isopropyl-3-oxosuccinate (R01652). Non-enzymatic.

Reaction sequence 5 (genes listed for only part of it)
(1) Pyruvate => (R)-2-Methylmalate. Reaction R07399. No gene is listed for this step.
(2) (R)-2-Methylmalate => 2-Methylmaleate. (R)-2-Methylmalate <=> 2-Methylmaleate + H2O (R03896, EC 4.2.1.35). Catalysed by 3-isopropylmalate/(R)-2-methylmalate dehydratase large subunit: Tbis_2802; 3-isopropylmalate/(R)-2-methylmalate dehydratase small subunit: Tbis_2801.
(3) 2-Methylmaleate => D-erythro-3-Methylmalate. 2-Methylmaleate + H2O <=> D-erythro-3-Methylmalate (R03898, EC 4.2.1.35). Catalysed by 3-isopropylmalate/(R)-2-methylmalate dehydratase large subunit: Tbis_2802; 3-isopropylmalate/(R)-2-methylmalate dehydratase small subunit: Tbis_2801.
(4) D-erythro-3-Methylmalate => 2-Oxobutanoate. 2-Oxobutanoate + CO2 + NADH + H+ <=> D-erythro-3-Methylmalate + NAD+ (R00994, EC 1.1.1.85). Catalysed by 3-isopropylmalate dehydrogenase: Tbis_2812.

Further reactions
L-Aspartate => 4-Phospho-L-aspartate. ATP + L-Aspartate <=> ADP + 4-Phospho-L-aspartate (R00480, EC 2.7.2.4). Catalysed by aspartate kinase: Tbis_3528.
4-Phospho-L-aspartate => L-Aspartate 4-semialdehyde. L-Aspartate 4-semialdehyde + Orthophosphate + NADP+ <=> 4-Phospho-L-aspartate + NADPH + H+ (R02291, EC 1.2.1.11). Catalysed by aspartate-semialdehyde dehydrogenase: Tbis_3527.
Links 2-Oxoglutarate + L-Phenylalanine and L-Glutamate + Phenylpyruvate. L-Phenylalanine + 2-Oxoglutarate <=> Phenylpyruvate + L-Glutamate (R00694, EC 2.6.1.1). Catalysed by aspartate aminotransferase: Tbis_0535, Tbis_2568.
Links 2-Oxoglutarate + L-Tyrosine and L-Glutamate + 3-(4-Hydroxyphenyl)pyruvate. L-Tyrosine + 2-Oxoglutarate <=> 3-(4-Hydroxyphenyl)pyruvate + L-Glutamate (R00734, EC 2.6.1.1). Catalysed by aspartate aminotransferase: Tbis_0535, Tbis_2568.
2-Oxoglutarate => Succinyl-CoA. 2 Reduced ferredoxin + Succinyl-CoA + CO2 + 2 H+ <=> 2 Oxidized ferredoxin + 2-Oxoglutarate + CoA (R01197, EC 1.2.7.11, 1.2.7.3). Catalysed by 2-oxoglutarate/2-oxoacid ferredoxin oxidoreductase subunit alpha: Tbis_0314; 2-oxoglutarate/2-oxoacid ferredoxin oxidoreductase subunit beta: Tbis_0313.
2-Oxoglutarate => Succinyl-CoA. 2-Oxoglutarate + CoA + NAD+ <=> Succinyl-CoA + CO2 + NADH + H+ (R08549, EC 1.2.1.105). Catalysed by dihydrolipoyl dehydrogenase: Tbis_1270; multifunctional 2-oxoglutarate metabolism enzyme: Tbis_2890.
2-Oxoadipate => Glutaryl-CoA. 2-Oxoadipate + CoA + NAD+ <=> Glutaryl-CoA + CO2 + NADH + H+ (R01933, EC 1.2.1.-). Catalysed by dihydrolipoyl dehydrogenase: Tbis_1270.
2-Oxoadipate <=> L-2-Aminoadipate. L-2-Aminoadipate + 2-Oxoglutarate <=> 2-Oxoadipate + L-Glutamate (R01939, EC 2.6.1.39). Catalysed by 2-aminoadipate transaminase: Tbis_3581.
Pyruvate => Acetyl-CoA. Pyruvate + CoA + NAD+ <=> Acetyl-CoA + CO2 + NADH + H+ (R00209, EC 1.2.1.104). Catalysed by pyruvate dehydrogenase E1 component: Tbis_2360; dihydrolipoyl dehydrogenase: Tbis_1270; pyruvate dehydrogenase E2 component (dihydrolipoyllysine-residue acetyltransferase): Tbis_1269.
Pyruvate => Acetyl-CoA. 2 Reduced ferredoxin + Acetyl-CoA + CO2 + 2 H+ <=> 2 Oxidized ferredoxin + Pyruvate + CoA (R01196, EC 1.2.7.11). Catalysed by 2-oxoglutarate/2-oxoacid ferredoxin oxidoreductase subunit alpha: Tbis_0314; 2-oxoglutarate/2-oxoacid ferredoxin oxidoreductase subunit beta: Tbis_0313.
3-Methyl-2-oxobutanoic acid => 2-Methylpropanoyl-CoA. 3-Methyl-2-oxobutanoic acid + CoA + NAD+ <=> 2-Methylpropanoyl-CoA + CO2 + NADH + H+ (R01210, EC 1.2.1.25). Catalysed by 2-oxoisovalerate dehydrogenase E1 component subunit alpha: Tbis_3332; 2-oxoisovalerate dehydrogenase E1 component subunit beta: Tbis_3331; dihydrolipoyl dehydrogenase: Tbis_1270; 2-oxoisovalerate dehydrogenase E2 component (dihydrolipoyl transacylase): Tbis_3330; 2-oxoisovalerate dehydrogenase E1 component: Tbis_2156.
2-Oxobutanoate <=> (S)-2-Aminobutanoate. (S)-2-Aminobutanoate + 2-Oxoglutarate <=> 2-Oxobutanoate + L-Glutamate (R10991, EC 2.6.1.42). Catalysed by branched-chain amino acid aminotransferase: Tbis_2096, Tbis_2811.
(S)-3-Methyl-2-oxopentanoic acid => (S)-2-Methylbutanoyl-CoA. (S)-3-Methyl-2-oxopentanoic acid + CoA + NAD+ <=> (S)-2-Methylbutanoyl-CoA + CO2 + NADH + H+ (R03171, EC 1.2.1.25). Catalysed by 2-oxoisovalerate dehydrogenase E1 component subunit alpha: Tbis_3332; 2-oxoisovalerate dehydrogenase E1 component subunit beta: Tbis_3331; dihydrolipoyl dehydrogenase: Tbis_1270; 2-oxoisovalerate dehydrogenase E2 component (dihydrolipoyl transacylase): Tbis_3330; 2-oxoisovalerate dehydrogenase E1 component: Tbis_2156.
Oxaloacetate <=> L-Aspartate. L-Aspartate + 2-Oxoglutarate <=> Oxaloacetate + L-Glutamate (R00355, EC 2.6.1.1). Catalysed by aspartate aminotransferase: Tbis_0535, Tbis_2568.
alpha-Isopropylmalate => (2R,3S)-3-Isopropylmalate. (2R,3S)-3-Isopropylmalate <=> alpha-Isopropylmalate (R10170, EC 4.2.1.33). Catalysed by 3-isopropylmalate/(R)-2-methylmalate dehydratase large subunit: Tbis_2802; 3-isopropylmalate/(R)-2-methylmalate dehydratase small subunit: Tbis_2801.
(2R,3S)-3-Isopropylmalate => 4-Methyl-2-oxopentanoate. (2R,3S)-3-Isopropylmalate + NAD+ <=> 4-Methyl-2-oxopentanoate + CO2 + NADH + H+ (R10052, EC 1.1.1.85). Catalysed by 3-isopropylmalate dehydrogenase: Tbis_2812.
4-Methyl-2-oxopentanoate <=> L-Leucine. L-Leucine + 2-Oxoglutarate <=> 4-Methyl-2-oxopentanoate + L-Glutamate (R01090, EC 2.6.1.42). Catalysed by branched-chain amino acid aminotransferase: Tbis_2096, Tbis_2811.
4-Methyl-2-oxopentanoate => 3-Methylbutanoyl-CoA. 4-Methyl-2-oxopentanoate + CoA + NAD+ <=> 3-Methylbutanoyl-CoA + CO2 + NADH + H+ (R01651, EC 1.2.1.25). Catalysed by 2-oxoisovalerate dehydrogenase E1 component subunit alpha: Tbis_3332; 2-oxoisovalerate dehydrogenase E1 component subunit beta: Tbis_3331; dihydrolipoyl dehydrogenase: Tbis_1270; 2-oxoisovalerate dehydrogenase E2 component (dihydrolipoyl transacylase): Tbis_3330; 2-oxoisovalerate dehydrogenase E1 component: Tbis_2156.
L-Alanine <=> Pyruvate. L-Alanine + Glyoxylate <=> Pyruvate + Glycine (R00369, EC 2.6.1.-). Catalysed by 2-aminoadipate transaminase: Tbis_3581.
2-(2'-Methylthio)ethylmalic acid <=> 3-(2'-Methylthio)ethylmalic acid (R08620, EC 4.2.1.170). Catalysed by 3-isopropylmalate/(R)-2-methylmalate dehydratase large subunit: Tbis_2802.
Links 2-Oxo-5-methylthiopentanoic acid and Homomethionine. 2-Oxo-5-methylthiopentanoic acid + L-Amino acid <=> Homomethionine + 2-Oxo acid (R08622, EC 2.6.1.-). Catalysed by branched-chain amino acid aminotransferase: Tbis_2096, Tbis_2811.
2-(3'-Methylthio)propylmalic acid <=> 3-(3'-Methylthio)propylmalic acid (R08624, EC 4.2.1.170). Catalysed by 3-isopropylmalate/(R)-2-methylmalate dehydratase large subunit: Tbis_2802.
Links 2-Oxo-6-methylthiohexanoic acid and Dihomomethionine. 2-Oxo-6-methylthiohexanoic acid + L-Amino acid <=> Dihomomethionine + 2-Oxo acid (R08626, EC 2.6.1.-). Catalysed by branched-chain amino acid aminotransferase: Tbis_2096, Tbis_2811.
2-(4'-Methylthio)butylmalic acid <=> 3-(4'-Methylthio)butylmalic acid (R08628, EC 4.2.1.170). Catalysed by 3-isopropylmalate/(R)-2-methylmalate dehydratase large subunit: Tbis_2802.
2-(5'-Methylthio)pentylmalic acid <=> 3-(5'-Methylthio)pentylmalic acid (R08634, EC 4.2.1.170). Catalysed by 3-isopropylmalate/(R)-2-methylmalate dehydratase large subunit: Tbis_2802.
2-(6'-Methylthio)hexylmalic acid <=> 3-(6'-Methylthio)hexylmalic acid (R08641, EC 4.2.1.170). Catalysed by 3-isopropylmalate/(R)-2-methylmalate dehydratase large subunit: Tbis_2802.
2-(7'-Methylthio)heptylmalic acid <=> 3-(7'-Methylthio)heptylmalic acid (R08645, EC 4.2.1.170). Catalysed by 3-isopropylmalate/(R)-2-methylmalate dehydratase large subunit: Tbis_2802.

This pathway is 2-Oxocarboxylic acid metabolism - Thermobispora bispora.
KEGG pathway tbi01210
Class: Pathway map

Modules complete in this genome
Valine/isoleucine biosynthesis, pyruvate => valine / 2-oxobutanoate => isoleucine (M00019)
Ornithine biosynthesis, glutamate => ornithine (M00028)
Citrate cycle, first carbon oxidation, oxaloacetate => 2-oxoglutarate (M00010)
Leucine biosynthesis, 2-oxoisovalerate => 2-oxoisocaproate (M00432)
Pyruvate oxidation, pyruvate => acetyl-CoA (M00307)
